One subsystem of M_xanthus_model_V5_2 (BondonMickael/M_xanthus-E_coli-Predation), a genome-scale metabolic model of an organism or community that the file does not name: 6 reactions and 62 genes.
The model file names no subsystems; reactions are grouped by the subsystem or pathway that their identifiers have in BiGG, VMH, KEGG or MetaCyc, so a group may be only a fragment of its pathway.

1. potassium irreversible transport via proton symporter, EC 2.A.37.-.-
   H+ [extracellular space] + K+ [extracellular space] <=> H+ [cytosol] + K+ [cytosol]
   Genes: MXAN_0341

2. phosphate-transporting ATPase [c], EC 7.3.2.1, 3.6.3.27
   ATP [cytosol] + H2O [cytosol] + Phosphate [extracellular space] => ADP [cytosol] + H+ [cytosol] + 2 Phosphate [cytosol]
   Genes: (MXAN_4789 and MXAN_4791 and MXAN_4790 and MXAN_4788) or (MXAN_1124 and MXAN_2833 and MXAN_4074 and MXAN_0559 and MXAN_0995 and MXAN_2430 and MXAN_6402 and MXAN_3718 and MXAN_1377 and MXAN_4174 and MXAN_0596 and MXAN_2407 and MXAN_3986 and MXAN_1060 and MXAN_3208 and MXAN_7226 and MXAN_6765 and MXAN_4586 and MXAN_5712 and MXAN_5699 and MXAN_3911 and MXAN_1547 and MXAN_7145 and MXAN_1597 and MXAN_6003 and MXAN_4750 and MXAN_7144 and MXAN_1790 and MXAN_5168 and MXAN_0629 and MXAN_6475 and MXAN_0622 and MXAN_4102 and MXAN_5584 and MXAN_3908 and MXAN_0554 and MXAN_3339 and MXAN_4878 and MXAN_0250)

3. Copper-transporting ATPase [c], EC 3.6.3.4, 3.6.3.-
   ATP [cytosol] + Cu2+ [cytosol] + H2O [cytosol] => ADP [cytosol] + Cu2+ [extracellular space] + H+ [cytosol] + Phosphate [cytosol]
   Genes: MXAN_5794 and MXAN_6281 and MXAN_5984 and MXAN_3415 and MXAN_3421 and MXAN_3422 and MXAN_5543 and MXAN_3423 and MXAN_0979 and MXAN_4270

4. sulfate-transporting ATPase [c], EC 3.6.3.25
   ATP [cytosol] + H2O [cytosol] + Sulfate [extracellular space] => ADP [cytosol] + H+ [cytosol] + Phosphate [cytosol] + Sulfate [cytosol]
   Genes: MXAN_5807 or (MXAN_4820 and MXAN_4818 and MXAN_4821 and MXAN_4819)

5. K(+)-importing ATPase [c], EC 3.6.3.12, 3.6.3.10
   ATP [cytosol] + H2O [cytosol] + K+ [extracellular space] => ADP [cytosol] + H+ [cytosol] + K+ [cytosol] + Phosphate [cytosol]
   Genes: MXAN_0165 and MXAN_0164 and MXAN_0166

6. enterobactin Fe(III) binding (spontaneous)
   fe3 + Enterobactin <=> Fe-enterochlin  (extracellular space)

Genes: MXAN_0341, MXAN_4789, MXAN_4791, MXAN_4790, MXAN_4788, MXAN_1124, MXAN_2833, MXAN_4074, MXAN_0559, MXAN_0995, MXAN_2430, MXAN_6402, MXAN_3718, MXAN_1377, MXAN_4174, MXAN_0596, MXAN_2407, MXAN_3986, MXAN_1060, MXAN_3208, MXAN_7226, MXAN_6765, MXAN_4586, MXAN_5712, MXAN_5699, MXAN_3911, MXAN_1547, MXAN_7145, MXAN_1597, MXAN_6003, MXAN_4750, MXAN_7144, MXAN_1790, MXAN_5168, MXAN_0629, MXAN_6475, MXAN_0622, MXAN_4102, MXAN_5584, MXAN_3908, MXAN_0554, MXAN_3339, MXAN_4878, MXAN_0250, MXAN_5794, MXAN_6281, MXAN_5984, MXAN_3415, MXAN_3421, MXAN_3422, MXAN_5543, MXAN_3423, MXAN_0979, MXAN_4270, MXAN_5807, MXAN_4820, MXAN_4818, MXAN_4821, MXAN_4819, MXAN_0165, MXAN_0164, MXAN_0166

Subsystem: Inorganic Ion Transport and Metabolism